preQ0 biosynthesis in Gemmata massiliana
Subsystem of Gemmata_massiliana (AuReMe/HoloInteract), a genome-scale metabolic model of Gemmata massiliana. It holds 4 reactions and 6 genes.

- GTP + H2O → H+ + formate + 7,8-dihydroneopterin 3'-triphosphate in the cytosol. GTP cyclohydrolase I FolE, encoded by SOIL9_RS00180.
- 7,8-dihydroneopterin 3'-triphosphate + H2O → 6-carboxy-5,6,7,8-tetrahydropterin + acetaldehyde + triphosphate + 2 H+ in the cytosol. 6-carboxytetrahydropterin synthase, encoded by (SOIL9_RS28930) or (SOIL9_RS01110).
- H+ + 6-carboxy-5,6,7,8-tetrahydropterin → 7-carboxy-7-deazaguanine + ammonium in the cytosol. 7-carboxy-7-deazaguanine synthase QueE, encoded by SOIL9_RS17395.
- 7-carboxy-7-deazaguanine + ammonium + ATP → H+ + preQ0 + ADP + phosphate + H2O in the cytosol. 7-cyano-7-deazaguanine synthase, encoded by (SOIL9_RS01115) or (SOIL9_RS40810).